AGORA 1.03 Fusobacterium mortiferum ATCC 9817: Cholesterol metabolism
Organism: Fusobacterium mortiferum ATCC 9817
3 reactions and 2 genes.

- Dimethylallyl diphosphate + Isopentenyl diphosphate => Geranyl diphosphate + Diphosphate in the cytosol. Dimethylallyltranstransferase (EC 2.5.1.1), encoded by 469616.3.peg.572.
- Geranyl diphosphate + Isopentenyl diphosphate => Farnesyl diphosphate + Diphosphate in the cytosol. Geranyltranstransferase (EC 2.5.1.10), encoded by 469616.3.peg.572.
- Farnesyl diphosphate + Isopentenyl diphosphate => 2-trans,6-trans,10-trans-geranylgeranyl diphosphate(3-) + Diphosphate in the cytosol. Farnesyltranstransferase (EC 2.5.1.29), encoded by 469616.3.peg.2019.

Genes: 469616.3.peg.572, 469616.3.peg.2019